Aminobenzoate degradation in Methylovorus sp. (strain SIP3-4)
Subsystem of Path2Models BMID000000141948, a genome-scale metabolic model of Methylovorus sp. (strain SIP3-4). It holds 3 reactions and 3 genes.
The model assigns no subsystems; reactions are grouped by the KEGG pathway of their KEGG reaction, so a group may be only a fragment of its pathway. Arrows are two-way because the pipeline did not curate directions.

reaction | equation | compartment | EC | gene rule | PMID
4-Nitrophenyl phosphate phosphohydrolase | H2O + 4-nitrophenyl phosphate ⇌ H(+) + 4-nitrophenolate + phosphate | intracellular | 3.1.3.1, 3.1.3.2, 3.1.3.41 | Msip34_1022 | -
Nitrile aminohydrolase | 2 H2O + benzonitrile ⇌ NH4(+) + benzoate | intracellular | 3.5.5.1, 3.5.5.5, 3.5.5.7 | Msip34_1247 | -
R05420 | H2O + 4-sulfomuconolactone ⇌ H(+) + maleylacetate + HSO(3)(-) | intracellular | 3.1.1.-, 3.1.1.92 | Msip34_1915 | -